One subsystem of Generic genome-scale metabolic model of Homo sapiens (QuantitativeBiology/ai-hackathon-humangem), a genome-scale metabolic model of Homo sapiens: 1652 reactions (part 1 of 2).

Boundary reactions, extracellular, leaves the system: 1-Acyl Phosphoglycerol; fatty acid 9-cis-retinol; adrenic acid; eicosanoate; arachidonate; ATP; Beta-Tocopherol; DPA; ceramide-1P pool; DHA; 1,2-diacylglycerol-LD-TAG pool; (4Z,7Z,10Z,13Z,16Z)-DPA; dihomo-gamma-linolenate; omega-3-arachidonic acid; elaidate; Ley Glycolipid; (S)-Glycerate; glycogenin G4G7; Glycogen, Structure 4 (Glycogenin-1,6-{2[1,4-Glc], [1,4-Glc]}); Glycogen, Structure 5 (Glycogenin-2[1,4-Glc]); palmitolate; cerotic acid; histamine; margaric acid; lignocerate; (6Z,9Z)-octadecadienoic acid; gamma-linolenate; 2-lysolecithin pool; 1-acylglycerol-3P pool; nervonic acid; PC-LD pool; PE-LD pool; PG-CL pool; (3S)-phytanic acid; PS-LD pool; pentadecylic acid; retinyl-ester; 9-cis-retinol; 11-cis-retinol; stearidonic acid; TAG-VLDL pool; (6Z,9Z,12Z,15Z,18Z,21Z)-THA; (9Z,12Z,15Z,18Z,21Z)-TPA; (6Z,9Z,12Z,15Z,18Z)-TPA; (9Z,12Z,15Z,18Z)-TTA; EPA; myristic acid; cis-vaccenic acid; Cholesterol Ester; cholesterol-ester pool; cholest-5-ene-3beta,7alpha,24(S)-triol; cholest-5-ene-3beta,7alpha,25-triol; cholest-5-ene-3beta,7alpha,27-triol; 4-aminobutanal; 6-[(1S,2R)-1,2-dihydroxy-3-triphosphooxypropyl]-7,8-dihydropterin; CTP; dGMP; dGTP; glycerone; DHAP; dTMP; dTTP; FAD; formaldehyde; glucose-1-phosphate; isomaltose; 3-keto-beta-D-galactose; lactose-6-phosphate; 3-ketolactose; gamma-glutamyl-beta-cyanoalanine; uroporphyrinogen I; coproporphyrinogen I; gamma-glutamyl-3-aminopropiononitrile; GM2; GM1; PRPP; UDP-glucose; prostaglandin H2; prostaglandin I2; CDP; dTDP; L-3-cyanoalanine; antichymotrypsin; antitrypsin; apoA1; fibrinogen; haptoglobin; plasminogen; prothrombin; MAM00186e; chitobiose; taurolithocholate; glycolithocholate; tauroursodeoxycholate; glycoursodeoxycholate; sulfochenodeoxycholate; Gm4-Pool; glutathionyl-leukotriene C4; S-glutathionyl-2-4-dinitrobenzene; S-glutathionyl-ethacrynic acid; lithocholate; ursodeoxycholate; sulfoglycolithocholate; sulfotaurolithocholate; reverse triiodthyronine; prostaglandin A1; prostaglandin A2; prostaglandin B1; prostaglandin B2; prostaglandin C1; prostaglandin C2; prostaglandin D1; prostaglandin D3; prostaglandin E3; prostaglandin F1alpha; prostaglandin F2beta; prostaglandin G2; malonyl-CoA; eicosanoyl-CoA; CoA; 3-oxodocosanoyl-CoA; spermine monoaldehyde; spermidine monoaldehyde 2; spermidine dialdehyde; hypothiocyanite; spermidine monoaldehyde 1; maltopentaose; beta-casomorphin; beta-casomorphin (1-6); neocasomorphin; neocasomorphin (1-5); apelin-13; apelin-(1-12); maltoheptaose; maltononaose; cyanosulfurous acid anion; Cyanate; 2,3-cyclic-UMP; 3-UMP; kinetensin; kinetensin 1-7; kinetensin 1-8; neuromedin N; neuromedin N(1-4); kinetensin 1-3; kinetensin 4-8; N-acetyl-seryl-aspartyl-lysyl-proline; N-acetyl-seryl-aspartate; lysyl-proline; hypochlorite.

Boundary reactions, extracellular, leaves the system: nitryl-chloride; gamma-CEHC-glucuronide; gamma-carboxyethyl-hydroxychroman; UDP-galactose; ceramide pool; D-galactosyl-N-acylsphingosine; alloxan; CDP-ethanolamine; 1,2-Diacyl-Sn-Glycerol (Didodecanoyl, N-C12:0); alpha-CEHC-glucuronide; 3-carboxy-alpha-chromanol; hepoxilin A3; 3-Hydroxy Butyryl Carnitine; 3-Hydroxydodecanoylcarnitine; 3-Hydroxydecanoylcarnitine; 3-Hydroxyhexadecenoylcarnitine; 3-Hydroxyhexadecanoylcarnitine; 3-Hydroxy-Isovaleryl Carnitine; 3-Hydroxyoctadecadienoylcarnitine; 3-Hydroxyoctadecanoyl Carnitine; 3-Hydroxy-Octadecenoyl Carnitine; 3-Hydroxy-Tetradecanoyl Carnitine; 3-Hydroxy Tetradecenoyl-7-Carnitine; 3-Hydroxy Trans7,10-Hexadecadienoyl Carnitine; 3-Hydroxy Trans5,8Tetradecadienoyl Carnitine; Decenoyl Carnitine; Decanoyl Carnitine; Sebacoyl Carnitine; Dodecanedioyl Carnitine; hexadecanedioic acid mono-L-carnitine ester; malonyl-carnitine; O-butanoylcarnitine; Succinyl Carnitine; Tiglyl Carnitine; Glutaryl Carnitine; Hexanoyl Carnitine; Adipoyl Carnitine; Octenoyl Carnitine; L-octanoylcarnitine; Suberyl Carnitine; Dodecenoyl Carnitine; dodecanoylcarnitine; Decadienoyl Carnitine; cis-erucic acid; behenic acid; docosanedioic acid; Isovaleryl Carnitine; Tetradecadienoyl Carnitine; Tetradecenoyl Carnitine; benzo[a]pyrene; naphthalene; aflatoxin B1; trichloroethene; bromobenzene; 7,12-dimethylbenz[a]anthracene; 4-(n-nitrosomethylamino)-1-(3-pyridyl)-1-butanone; 1-nitronaphthalene; 1,1-dichloroethylene; 1,2-dibromoethane; trans-4-hydroxy-L-proline; cobamide-coenzyme; D-alanyl-D-alanine; Beta-Glucans; carnosine; 3alpha,12alpha-dihydroxy-5beta-cholanate; Beta Glucan-Glycocholate Complex; beta glucan-taurocholic acid complex; beta glucan-taurodeoxycholic acid complex; Glycyl-Glycine; Glycylsarcosine; Gums; guar gum-deoxyxholic acid complex; Guar Gum-Glycocholate Complex; guar gum-taurocholic acid complex; Leucyl-Glycine; Leucylleucine; Pectin; pectin-deoxycholic acid complex; Pectin-Glycocholate Complex; pectin-taurocholic acid complex; Psyllium; psillium-glycocholic acid complex; psyllium-taurocholic acid complex; psyllium-taurodeoxycholic acid complex; S-Sulfo-L-Cysteine; taurodeoxycholate; cysteamine; dephospho-CoA; FMN; hypotaurine; phosphopantetheine; pantetheine; ubiquinone; ubiquinol; 4-hydroxyphenylpyruvate; 3-methyl-2-oxobutyrate; 2-oxo-3-methylvalerate; 4-methyl-2-oxopentanoate; 5-methylthioadenosine; TAG-extraction; chylomicron; 5-oxoproline; SAH; AICAR; anthranilate; N-carbamoyl-L-aspartate; SMCFA-blood-pool; NEFA blood pool in; (3R)-phytanic acid; VLDL; HDL; LDL; chylomicron remnant; VLDL remnant; HDL remnant; LDL remnant; NEFA blood pool out; CO2; cysteine; NH3; urate; H+; glycerol; acetate; ornithine; sulfite; phospholipids extracellular pool; methylimidazoleacetic acid; 4-aminobutyrate; dopamine; noradrenaline; 5-hydroxy-L-tryptophan; adrenaline; D-aspartate; D-alanine; ethanol; 5-formyl-THF; PNP; lactose; H2S; 1-methylnicotinamide; thiamin-P; thiamin-PPP; heme; dihydroneopterin; biocytin; heparan sulfate proteoglycan; keratan sulfate I; keratan sulfate I, degradation product 1; keratan sulfate II (core 2-linked).

Boundary reactions, extracellular, leaves the system: keratan sulfate II (core 4-linked); chondroitin sulfate A (GalNAc4S-GlcA) proteoglycan; chondroitin sulfate B - dermatan sulfate (IdoA2S-GalNAc4S) proteoglycan; chondroitin sulfate C (GalNAc6S-GlcA) proteoglycan; chondroitin sulfate D (GlcNAc6S-GlcA2S) proteoglycan; chondroitin sulfate E (GalNAc4,6diS-GlcA) proteoglycan; hyaluronate; hyaluronan biosynthesis, precursor 1; de-Fuc form of PA6; PA6; n2m2nmasn; sialyl-Tn antigen; disialyl-T antigen; estradiol-17beta 3-glucuronide; LPL; sarcosine; acetoacetate; (R)-3-hydroxybutanoate; L-lactate; D-lactate; mannose; xylitol; fructose; galactose; ADP-ribose; nicotinate; retinol; iodide; nitrite; alpha-tocotrienol; gamma-tocotrienol; ITP; dITP; hemoglobin; ascorbate; hydrogen-cyanide; homoserine; lepidimoide; leukotriene F4; malonate; oxalate; chitin-component; glucosamine; selenate; 2-acetyl-1-alkyl-sn-glycero-3-phosphocholine; 1-organyl-2-lyso-sn-glycero-3-phosphocholine; citrulline; apoC-lys; D-xylose; glycophosphatidylinositol-(GPI)-anchored-protein-precursor; 10-formyl-THF; 10-formyl-THF-glu(5); 10-formyl-THF-glu(6); 10-formyl-THF-glu(7); fatty acid pool; 13-cis-retinoyl-glucuronide; 24R,25-dihyoxyvitamin D2; (24R)-24,25-dihydroxycalciol; 4-nitrocatechol; 25-hydroxyvitamin D2; calcidiol; 2-hydroxybutyrate; 2-methylcitrate; 3,4-dihydroxyphenylethyleneglycol; L-dopa; cGMP; L-3-amino-isobutanoate; D-3-amino-isobutanoate; 4-hydroxy-debrisoquine; 4-hydroxyphenylacetate; isocaproic-aldehyde; 4-hydroxy-tolbutamide; 4-nitrophenyl-sulfate; 4-pyridoxate; 5-alpha-dihydrotestosterone; 5alpha-dihydrotestosterone-glucuronide; 5alpha-dihydrotestosterone-sulfate; pentaglutamyl-folate(DHF); 5-hydroxy-omeprazole; 5-methyl-THF; pentaglutamyl-folate(THF); hexaglutamyl-folate(DHF); 6beta-hydroxytestosterone; hexaglutamyl-folate(THF); heptaglutamyl-folate(DHF); heptaglutamyl-folate(THF); L-arabitol; acetaldehyde; acetone; type III A glycolipid; type IIIAb; N-acetylglucosamine; acetylcholine; sialyl(1,3)-sialyl(2,6)-galactosylgloboside; sialyl(2,3)-sialyl(2,6)-galactosylgloboside; 3,8-LD1; disialylgalactosylgloboside; VI3NeuAc-nLc6Cer; adenine; adenosine; ADP; ADP-ribose-2-phosphate; etiocholan-3alpha-ol-17-one 3-glucuronide; 1-alkyl-2-lysoglycerol-3-phosphocholine; AKG; beta-alanine; aldosterone; AMP; androsterone; androsterone-glucuronide; antipyrine; alpha-pinene-oxide; (+)-alpha-pinene; 20alpha-hydroxy-4-pregnen-3-one; L-arabinose; bilirubin-bisglucuronoside; bilirubin-monoglucuronoside; bilirubin; cAMP; beta-carotene; (-)-trans-carveol; calcitroic acid; cys-gly; cholate; glycocholate; taurocholate; glycochenodeoxycholate; taurochenodeoxycholate; citrate; CMP; CO; coumarin; creatine; cytosine; corticosterone; cytidine; deoxycytidine; deoxyadenosine; 5-deoxyadenosine; debrisoquin; deoxyguanosine; dehydroascorbic acid; dehydroepiandrosterone sulfate; dihydrofolate; digalactosylceramidesulfate; deoxyinosine; edaravone; 2,6-dimethylheptanoyl-carnitine; dopamine-3-O-sulfate; deoxyribose.

Boundary reactions, extracellular, leaves the system: deoxyuridine; aflatoxin B1-exo-8,9-epoxide; ebastine; hydroxylated-ebastine; estradiol-17beta; 16-glucuronide-estriol; estrone-glucuronide; estrone 3-sulfate; formate; III3Fuc-nLc6Cer; Leb Glycolipid; fucacgalfucgalacglcgalgluside heparan sulfate; IV3NeuAc,III3Fuc-nLc4Cer; IV3Neu5Ac,III4Fuc-Lc4Cer; fucfuc132galacglcgal14acglcgalgluside heparan sulfate; fucfucfucgalacglc13galacglcgal14acglcgalgluside heparan sulfate; fucfucfucgalacglcgal14acglcgalgluside heparan sulfate; lacto-N-fucopentaosyl-III-ceramide; fucgalfucgalacglcgalgluside heparan sulfate; fucosyl-galactosylgloboside; 6-deoxy-L-galactose; gal-glcnac-gal-globoside; galfuc12gal14acglcgalgluside heparan sulfate; galgalfucfucgalacglcgalacglcgal14acglcgalgluside heparan sulfate; galgalgalthcrm heparan sulfate; globoside; GD1beta; (5-L-glutamyl)-L-amino acid; GD1c; GDP; betaine; glycerate; GMP; GP1c; GP1calpha; GQ1b; GQ1balpha; guanosine; GT1a; GSSG; GSH; GTP; guanine; H2O2; 4-hydroxy-17beta-estradiol; umbelliferone; 6-hydroxypaclitaxel; IDP; IMP; inosine; leukotriene A4; leukotriene B4; leukotriene C4; LTD4; leukotriene E4; limonene; maltose; maltotriose; methanol; L-metanephrine; 3-mercaptolactate-cysteine-disulfide; methylglyoxal; NAD+; NADP+; nifedipine; hydroxy-nifedipine; NO; norepinephrine sulfate; O2-; 9-O-acetylated-GD3; 9-O-acetylated-GT3; hydroxide; omeprazole; (1R,2S)-naphthalene 1,2-oxide; [protein]-L-lysine; perillyl alcohol; phenylacetylglutamine; phylloquinone; progesterone; D-proline; prostaglandin D2; prostaglandin E1; prostaglandin E2; prostaglandin F2alpha; pyridoxamine; pyridoxal; ribitol; retinoyl-glucuronide; ribose; D-serine; (S)-3-sulfolactate; sphingosylphosphorylcholine; sphinganine-1-phosphate; sphingosine-1-phosphate; serotonin; starch structure 1; starch structure 2; succinate; sucrose; D-tagatose; taurine; paclitaxel; thiocyanate; THF; thymine; thyroxine; tolbutamide; trehalose; 3,5,3-triiodothyronine-4-sulfate; testosterone; testosterone glucuronide; testosterone sulfate; thiosulfate; thromboxane A2; tyramine-O-sulfate; UDP; UMP; uracil; urea; uridine; UTP; vitamin D2; vitamin D3; 12-hydroxydodecanoic acid; 14-hydroxytetradecanoic acid; 16-hydroxyhexadecanoic acid; 19-hydroxytestosterone; galactosylglycerol; maltodecaose; phenylacetylglycine; XTP; itaconate; estriol; etiocholanolone; D-ornithine; D-arginine; ADP-glucose; ADP-mannose; D-ribulose; creatinine; glucose-1,6-bisphosphate; hyodeoxycholate; glycodeoxycholate; L-iduronic acid; 4-nitrophenyl-phosphate; 5-L-gamma-glutamyl; agmatine; D-glucitol; G00022; G00032.

Boundary reactions, extracellular, leaves the system: G00086; N-acetyl-D-mannosamine; orotate; pyridoxal-phosphate; spermine dialdehyde; xanthurenate; homovanillate; G00040; G00079; G00082; G00083; V3(NeuAc)2-Gb5Cer; n5m2masn; coproporphyrin I; coproporphyrin III; gpi_sig; dgpi_prot heparan sulfate; dem2emgacpail_prot heparan sulfate; glcnac-alpha-1,4-core 2; 3-deoxy-D-glycero-D-galacto-2-nonulosonic acid; eumelanin; core 5; core 7; core 8; mem2emgacpail_prot heparan sulfate; 4-hydroxy-all-trans-retinoate; m3gacpail_prot heparan sulfate; spermine; dolichol; glycogen; albumin; propanoate; butyrate; valeric acid; hexanoic acid; heptylic acid; octanoic acid; nonanoic acid; decanoic acid; undecylic acid; 2-phospho-D-glycerate; 5-hydroxyindoleacetate; 3-ureidopropionate; phosphocholine; L-cystathionine; dCMP; dimethylglycine; sn-glycerol-3-PC; glyceraldehyde; guanidinoacetate; homocysteine; isocitrate; 4-hydroxy-2-quinolinecarboxylic acid; L-2-aminoadipate; kynurenine; PEP; quinolinate; xanthosine-5-phosphate; xanthosine; 3-phospho-D-glycerate; 3-hydroxyanthranilate; UDP-glucuronate; 3-hydroxy-L-kynurenine; nicotinate ribonucleotide; orotidine-5-phosphate; sn-glycerol-3-phosphate; argininosuccinate; O-acetylcarnitine; O-propanoylcarnitine; (6Z,9Z)-octadecadienoylcarnitine; octadecenoylcarnitine(5); stearoylcarnitine; L-palmitoylcarnitine; palmitoleoyl-carnitine; 3-Methyl-Thio-Propionate; biomass; chenodiol; LacCer pool; Chylomicron Lipoprotein; steroids; xenobiotics; arachidonate derivatives; 1,2-diacylglycerol-LD-PC pool; N-formyl-L-glutamate; alpha-muricholic acid; beta-muricholic acid; dehydrocholic acid; tauro-alpha-muricholic acid; omega-muricholic acid; taurohyocholic acid; glycohyocholic acid; glycohyodeoxycholic acid; glycodehydrocholic acid; hyocholic acid; tauro-omega-muricholic acid; tauro-beta-muricholic acid; murideoxycholic acid; taurodehydrocholic acid; tauro-hyodeoxycholic acid; 8,9-EET; 12(S)-HPETE; 15(S)-HPETE; 15-keto-prostaglandin F2alpha; 21-hydroxypregnenolone; 2-oxoadipate; 4-hydroxyphenyllactate; 3-hydroxyisobutyrate; hydracrylate; 3-(3-Hydroxy-Phenyl)Propionate Hydroxy Derivative Glucuronide; 3-Methylhistidine; 3-ureidoisobutyrate; 4-acetamidobutanoate; gamma-butyrobetaine; dihydrothymine; 5,6-Dihydrouracil; 5(S)-HPETE; provitamin D3; Acetyl-Glycine; Acetyl-L-Lysine; N-acetylornithine; Acetyl-Threonine; adipic acid; 2-hydroxyadipic acid; SAM; 19-Hydroxyandrost-4-Ene-3,17-Dione; O-Arachidonoyl Ethanolamine; biliverdin; (S)-2-aminobutanoate; N-acetylmethionine; 13(S)-HPODE; 5(S)-HETE; prostaglandin J2; lipoxin A4; lipoxin B4; anandamide; 5,6-EET; 11,12-EET; 14,15-EET; 9(10)-EpOME; 12(13)-EpOME; 6-oxo-prostaglandin F1alpha; 5beta-cholestane-3alpha,7alpha,12alpha,24s,25-pentol; 8-Dehydrocholesterol; N-acetyl-L-alanine; N-acetyl-L-asparagine; 3-hydroxyisovaleric acid; 3-O-methyldopa; 6-trans-LTB4; 15(S)-HETrE; (11Z,14Z)-eicosadienoic acid.

Boundary reactions, extracellular, leaves the system: 15-deoxy-delta-12,14-PGD2; androsterone sulfate; 5,12,20-TriHETE; 15(S)-HEPE; leukotriene B5; 14,15-DiHETE; cortisone; C12:0-Ethanolamide, Didecanoyl Ethanolamide; Dihomo-Gamma-Linolenoyl Ethanolamide; Docosahexaenoyl Ethanolamide; Docosatetraenoyl Ethanolamide (22:4, Delta 7, 10, 13, 16); dodecanedioic acid; (9E)-octadecenoylcarnitine; N-formimino-L-glutamate; methylmalonate; Heptadecanoyl Thanolamide (C17:0); Hexadecenoyl Ethanolamide, C16:1-Ethanolamide (Delta 9); Hexadecanediocacid; homogentisate; homocarnosine; Homocitrulline; hexanoyl-CoA; 20-COOH-LTB4; 20-OH-LTB4; Linoleoyl Ethanolamide; linoleic-carnitine; L-pipecolate; lathosterol; 1-Arachidonoyl Glycerol; 1-Linoleoylglycerol; 1-Oleoylglycerol; 1-Palmitoylglycerol; 1-Stearoylglycerol; (R)-mevalonate; inositol-1-phosphate; N-acetyl-L-aspartate; N-(omega)-hydroxyarginine; Oleoyl Ethanolamide; 1-Arachidonoylglycerophosphoinositol; 1-Palmitoylglycerophosphoinositol; 1-Stearoylglycerophosphoinositol; 2-Linoleoylglycerophosphocholine; 2-Oleoylglycerophosphocholine; 2-Palmitoylglycerophosphocholine; 2-Stearoylglycerophosphocholine; 1-Arachidonoyl-Glycero-3-Phosphocholine; 1-Docosahexaenoylglycerophosphocholine; 1-Eicosadienoylglycerophosphocholine (Delta 11,14); 1-Eicosatrienoylglycerophosphocholine (Delta 11, 14, 17); 1-Heptadecanoylglycerophosphocholine; 1-Linoleoylglycerophosphocholine (Delta 9,12); 1-Myristoylglycerophosphocholine; 1-Pentadecanoylglycerophosphocholine, Sn1-Lpc (15:0); 1-Octadeca-Trienoylglycerophosphocholine, Sn1-Lpc (18:3, Delta 9, 12, 15); 1-Octadeca-Trienoylglycerophosphocholine, Sn1-Lpc (18:3, Delta 6, 9, 12); 1-Nonadecanoylglycerophosphocholine, Sn1-Lpc (19:0); 1-Eicosenoylglycerophosphocholine (Delta 11) ,Sn1-Lpc (20:1); 1-Dihomo-Linolenoylglycerophosphocholine (20:3, Delta 8, 11, 14), Lysopc A C20:3; 1-Eicosatetraenoylglycerophosphocholine (Delta 8, 11, 14, 17), Sn1-Lpc (20:4); 1-Eicosapentenoylglycerophosphocholine (Delta 5, 8, 11, 14, 17), Sn1-Lpc (20:5); 1-Docosatetraenoylglycerophosphocholine (Delta 7, 10, 13, 16), Sn1-Lpc (22:4); 1-Docosapentenoylglycerophosphocholine (Delta 7, 10, 13, 16, 19), Sn1-Lpc (22:5)-W3; 1-Docosapentenoylglycerophosphocholine (Delta 4, 7, 10, 13, 16), Sn1-Lpc (22:5)-W6; 1-Docosahexenoylglycerophosphocholine (Delta 4, 7, 10, 13, 16, 19), Sn1-Lpc (22:6); 1-Lignocericylglycerophosphocholine (24:0), Lysopc A C24; Lysopc A C26:1 (Delta 5); Lysopc A C28:0; Lysopc A C28:1 (Delta 5); 1-Oleoylglycerophosphocholine (Delta 9); 1-Palmitoylglycerophosphocholine; 1-Palmitoleoylglycerophosphocholine (Delta 9); 1-Stearoylglycerophosphocholine; L-hydroxylysine; 1-Didecanoylglycerophosphoethanolamine (C12:0 Pe); 1-Tridecanoylglycerophosphoethanolamine (C13:0 Pe); 1-Myristoylglycerophosphoethanolamine (C14:0 Pe); 1-Pentadecanoylglycerophosphoethanolamine (C15:0 Pe); 1-Hexadecenoylglycerophosphoethanolamine (C16:1 Pe, Delta 9); 1-Heptadecanoylglycerophosphoethanolamine (C17:0 Pe); 1-Eicosatrienoylglycerophosphoethanolamine (Delta 11, 14, 17), Lpe (20:3); 1-Docosatetraenoyglycerophosphoethanolamine (22:4, Delta 7, 10, 13, 16); 1-Docosahexenoylglyceroethanolamine (Delta 4, 7, 10, 13, 16, 19), Lpe (22:6); 2-Linoleoylglycerophosphoethanolamine; 1-Arachidonoyl-Sn-Glycero-3-Phosphoethanolamine; 1-Dihomo-Linolenoylglycerophosphoethanolamine (20:3, Delta 8, 11, 14); 1-Linoleoylglycerophosphoethanolamine (Delta 9,12); Pentadecanoyl Thanolamide (C15:0); 1-Oleoylglycerophosphoethanolamine (Delta 9); 1-Palmitoylglycerophosphoethanolamine; 1-Stearoylglycerophosphoethanolamine; Palmitoylethanolamide; saccharopine; sebacic acid; Sm (D18:0/24:1), Sphingomyelin; Sm (D18:1/14:0), Sphingomyelin; Sm (D18:1/15:0), Sphingomyelin; Sm (D18:1/16:0), Sphingomyelin; Sm (D18:1/16:1), Sphingomyelin; Sm (D18:1/17:0), Sphingomyelin; Sm (D18:1/18:0), Sphingomyelin; Sm (D18:1/18:1), Sphingomyelin; Sm (D18:1/20:0), Sphingomyelin; Sm (D18:1/20:1), Sphingomyelin; Sm (D18:1/21:0), Sphingomyelin; Sm (D18:1/22:0), Sphingomyelin; Sm (D18:1/22:1), Sphingomyelin; Sm (D18:1/23:0), Sphingomyelin; Sm (D18:0/24:0), Sphingomyelin; Sm (D18:0/25:0), Sphingomyelin; Stearoyl Ethanolamide; suberic acid; cia-5,8, tetradecadienoic acid; C14:0-Ethanolamide, Tetradecanoyl Ethanolamide; threonate; N6,N6,N6-trimethyl-L-lysine; Tridecanoyl Thanolamide (C13:0); tetradecenoylcarnitine(5); thromboxane B2; urocanate; 20-HETE; 1-Vaccenoyl-Cholesterol, Cholesterol-Ester (18:1, Delta 11); 1-Linoleoyl-Cholesterol, Cholesterol-Ester (18:2, Delta 9, 12); 1-Gamma-Linolenoyl-Cholesterol, Cholesterol-Ester (18:3, Delta 6, 9, 12); Cholesteryl Arachidonate, Cholesterol-Ester (20:4, Delta 5,8,11,14); cholesteryl (5Z,8Z,11Z,14Z,17Z)-eicosapentaenoate; Cholesteryl Docosahexanoate, Cholesterol-Ester (22:6, Delta 4,7,10,13,16,19); Acetyl Isoleucine (Chemspider Id: 9964364); N-Acetylleucine; Acetylhomoserine; 3-(3-Hydroxy-Phenyl)Propionate; 3-methoxytyramine; 5-aminolevulinate; D-Arabitol; N-acetyl-L-glutamate; allantoin; cis-gondoic acid; lauric acid; Glycerol 2-Phosphate; glycolate; L-cysteate; OAA; phenylacetate; Phenyllactate; 3-phosphoserine; (9E)-tetradecenoic acid; 3-hydroxycinnamic acid; hippurate; benzoate; P-Cresol; P-Cresol Sulfate.

Subsystem: Exchange/demand reactions